AGORA2 Lactobacillus plantarum subsp plantarum ATCC 14917: Fatty acid synthesis
Organism: Lactobacillus plantarum subsp plantarum ATCC 14917
104 reactions and 8 genes.
Reactions are grouped by the subsystem they have in other AGORA2 strains.

- 2-methylpropionyl-ACP,isobutyryl-ACP + proton + Malonyl-[acyl-carrier protein] → 4-methyl-3-oxo-pentanoyl-ACP + acyl carrier protein + Carbon dioxide in the cytoplasm. 2-methylpropionyl-ACPmalonyl-[acyl-carrier-protein] C-acyltransferase (decarboxylating) (EC 2.3.1.41), encoded by (525338.3.peg.1170 and 525338.3.peg.2378) or (525338.3.peg.2378 and 525338.3.peg.2382).
- 4-methyl-3-oxo-pentanoyl-ACP + proton + Nicotinamide adenine dinucleotide phosphate - reduced ⇌ 4-methyl-3-hydroxy-pentanoyl-ACP + Nicotinamide adenine dinucleotide phosphate in the cytoplasm. 4-methyl-3-oxo-pentanoyl-ACPNADP+ oxidoreductase (EC 1.1.1.100), encoded by 525338.3.peg.2379 or 525338.3.peg.766.
- 4-methyl-3-hydroxy-pentanoyl-ACP → 4-methyl-trans-pent-2-enoyl-ACP + Water in the cytoplasm. 4-methyl-3-hydroxy-pentanoyl-ACP hydro-lyase (EC 4.2.1.59), encoded by 525338.3.peg.2376 or 525338.3.peg.2383.
- 4-methyl-trans-pent-2-enoyl-ACP + proton + Nicotinamide adenine dinucleotide - reduced → 4-methyl-pentanoyl-ACP + Nicotinamide adenine dinucleotide in the cytoplasm. 4-methyl-trans-pent-2-enoyl-ACPNAD+ oxidoreductase (A-specific) (EC 1.3.1.9), encoded by 525338.3.peg.2372.
- 4-methyl-pentanoyl-ACP + proton + Malonyl-[acyl-carrier protein] → 6-methyl-3-oxo-heptanoyl-ACP + acyl carrier protein + Carbon dioxide in the cytoplasm. 4-methyl-pentanoyl-ACPmalonyl-[acyl-carrier-protein] C-acyltransferase (decarboxylating) (EC 2.3.1.41), encoded by (525338.3.peg.1170 and 525338.3.peg.2378) or (525338.3.peg.2378 and 525338.3.peg.2382).
- 6-methyl-3-oxo-heptanoyl-ACP + proton + Nicotinamide adenine dinucleotide phosphate - reduced ⇌ 6-methyl-3-hydroxy-heptanoyl-ACP + Nicotinamide adenine dinucleotide phosphate in the cytoplasm. 6-methyl-3-oxo-heptanoyl-ACPNADP+ oxidoreductase (EC 1.1.1.100), encoded by 525338.3.peg.2379 or 525338.3.peg.766.
- 6-methyl-3-hydroxy-heptanoyl-ACP → 6-methyl-trans-hept-2-enoyl-ACP + Water in the cytoplasm. 6-methyl-3-hydroxy-heptanoyl-ACP hydro-lyase (EC 4.2.1.59), encoded by 525338.3.peg.2376 or 525338.3.peg.2383.
- 6-methyl-trans-hept-2-enoyl-ACP + proton + Nicotinamide adenine dinucleotide - reduced → 6-methyl-heptanoyl-ACP + Nicotinamide adenine dinucleotide in the cytoplasm. 6-methyl-trans-hept-2-enoyl-ACPNAD+ oxidoreductase (A-specific) (EC 1.3.1.9), encoded by 525338.3.peg.2372.
- 6-methyl-heptanoyl-ACP + proton + Malonyl-[acyl-carrier protein] → 8-methyl-3-oxo-nonanoyl-ACP + acyl carrier protein + Carbon dioxide in the cytoplasm. 6-methyl-heptanoyl-ACPmalonyl-[acyl-carrier-protein] C-acyltransferase (decarboxylating) (EC 2.3.1.41), encoded by (525338.3.peg.1170 and 525338.3.peg.2378) or (525338.3.peg.2378 and 525338.3.peg.2382).
- 8-methyl-3-oxo-nonanoyl-ACP + proton + Nicotinamide adenine dinucleotide phosphate - reduced ⇌ 8-methyl-3-hydroxy-nonanoyl-ACP + Nicotinamide adenine dinucleotide phosphate in the cytoplasm. 8-methyl-3-oxo-nonanoyl-ACPNADP+ oxidoreductase (EC 1.1.1.100), encoded by 525338.3.peg.2379 or 525338.3.peg.766.
- 8-methyl-3-hydroxy-nonanoyl-ACP → 8-methyl-trans-non-2-enoyl-ACP + Water in the cytoplasm. 8-methyl-3-hydroxy-nonanoyl-ACP hydro-lyase (EC 4.2.1.59), encoded by 525338.3.peg.2376 or 525338.3.peg.2383.
- 8-methyl-trans-non-2-enoyl-ACP + proton + Nicotinamide adenine dinucleotide - reduced → 8-methyl-nonanoyl-ACP + Nicotinamide adenine dinucleotide in the cytoplasm. 8-methyl-trans-non-2-enoyl-ACPNAD+ oxidoreductase (A-specific) (EC 1.3.1.9), encoded by 525338.3.peg.2372.
- 8-methyl-nonanoyl-ACP + proton + Malonyl-[acyl-carrier protein] → 10-methyl-3-oxo-undecanoyl-ACP + acyl carrier protein + Carbon dioxide in the cytoplasm. 8-methyl-nonanoyl-ACPmalonyl-[acyl-carrier-protein] C-acyltransferase (decarboxylating) (EC 2.3.1.41), encoded by (525338.3.peg.1170 and 525338.3.peg.2378) or (525338.3.peg.2378 and 525338.3.peg.2382).
- 10-methyl-3-oxo-undecanoyl-ACP + proton + Nicotinamide adenine dinucleotide phosphate - reduced ⇌ 10-methyl-3-hydroxy-undecanoyl-ACP + Nicotinamide adenine dinucleotide phosphate in the cytoplasm. 10-methyl-3-oxo-undecanoyl-ACPNADP+ oxidoreductase (EC 1.1.1.100), encoded by 525338.3.peg.2379 or 525338.3.peg.766.
- 10-methyl-3-hydroxy-undecanoyl-ACP → 10-methyl-trans-undec-2-enoyl-ACP + Water in the cytoplasm. 10-methyl-3-hydroxy-undecanoyl-ACP hydro-lyase (EC 4.2.1.59), encoded by 525338.3.peg.2376 or 525338.3.peg.2383.
- 10-methyl-trans-undec-2-enoyl-ACP + proton + Nicotinamide adenine dinucleotide - reduced → 10-methyl-undecanoyl-ACP + Nicotinamide adenine dinucleotide in the cytoplasm. 10-methyl-trans-undec-2-enoyl-ACPNAD+ oxidoreductase (A-specific) (EC 1.3.1.9), encoded by 525338.3.peg.2372.
- 10-methyl-undecanoyl-ACP + proton + Malonyl-[acyl-carrier protein] → 12-methyl-3-oxo-tridecanoyl-ACP + acyl carrier protein + Carbon dioxide in the cytoplasm. 10-methyl-undecanoyl-ACPmalonyl-[acyl-carrier-protein] C-acyltransferase (decarboxylating) (EC 2.3.1.41), encoded by (525338.3.peg.1170 and 525338.3.peg.2378) or (525338.3.peg.2378 and 525338.3.peg.2382).
- 12-methyl-3-oxo-tridecanoyl-ACP + proton + Nicotinamide adenine dinucleotide phosphate - reduced ⇌ 12-methyl-3-hydroxy-tridecanoyl-ACP + Nicotinamide adenine dinucleotide phosphate in the cytoplasm. 12-methyl-3-oxo-tridecanoyl-ACPNADP+ oxidoreductase (EC 1.1.1.100), encoded by 525338.3.peg.2379 or 525338.3.peg.766.
- 12-methyl-3-hydroxy-tridecanoyl-ACP → 12-methyl-trans-tridec-2-enoyl-ACP + Water in the cytoplasm. 12-methyl-3-hydroxy-tridecanoyl-ACP hydro-lyase (EC 4.2.1.59), encoded by 525338.3.peg.2376 or 525338.3.peg.2383.
- 12-methyl-trans-tridec-2-enoyl-ACP + proton + Nicotinamide adenine dinucleotide - reduced → 12-methyl-tridecanoyl-ACP + Nicotinamide adenine dinucleotide in the cytoplasm. 12-methyl-trans-tridec-2-enoyl-ACPNAD+ oxidoreductase (A-specific) (EC 1.3.1.9), encoded by 525338.3.peg.2372.
- 12-methyl-tridecanoyl-ACP + proton + Malonyl-[acyl-carrier protein] → 14-methyl-3-oxo-pentadecanoyl-ACP + acyl carrier protein + Carbon dioxide in the cytoplasm. 12-methyl-tridecanoyl-ACPmalonyl-[acyl-carrier-protein] C-acyltransferase (decarboxylating) (EC 2.3.1.41), encoded by (525338.3.peg.1170 and 525338.3.peg.2378) or (525338.3.peg.2378 and 525338.3.peg.2382).
- 14-methyl-3-oxo-pentadecanoyl-ACP + proton + Nicotinamide adenine dinucleotide phosphate - reduced ⇌ 14-methyl-3-hydroxy-pentadecanoyl-ACP + Nicotinamide adenine dinucleotide phosphate in the cytoplasm. 14-methyl-3-oxo-pentadecanoyl-ACPNADP+ oxidoreductase (EC 1.1.1.100), encoded by 525338.3.peg.2379 or 525338.3.peg.766.
- 14-methyl-3-hydroxy-pentadecanoyl-ACP → 14-methyl-trans-pentadec-2-enoyl-ACP + Water in the cytoplasm. 14-methyl-3-hydroxy-pentadecanoyl-ACP hydro-lyase (EC 4.2.1.59), encoded by 525338.3.peg.2376 or 525338.3.peg.2383.
- 14-methyl-trans-pentadec-2-enoyl-ACP + proton + Nicotinamide adenine dinucleotide - reduced → 14-methyl-pentadecanoyl-ACP + Nicotinamide adenine dinucleotide in the cytoplasm. 14-methyl-trans-pentadec-2-enoyl-ACPNAD+ oxidoreductase (A-specific) (EC 1.3.1.9), encoded by 525338.3.peg.2372.
- 3-methylbutanoyl-ACP,isovaleryl-ACP + proton + Malonyl-[acyl-carrier protein] → 5-methyl-3-oxo-hexanoyl-ACP + acyl carrier protein + Carbon dioxide in the cytoplasm. 3-methylbutanoyl-ACPmalonyl-[acyl-carrier-protein] C-acyltransferase (decarboxylating) (EC 2.3.1.41), encoded by (525338.3.peg.1170 and 525338.3.peg.2378) or (525338.3.peg.2378 and 525338.3.peg.2382).
- 5-methyl-3-oxo-hexanoyl-ACP + proton + Nicotinamide adenine dinucleotide phosphate - reduced ⇌ 5-methyl-3-hydroxy-hexanoyl-ACP + Nicotinamide adenine dinucleotide phosphate in the cytoplasm. 5-methyl-3-oxo-hexanoyl-ACPNADP+ oxidoreductase (EC 1.1.1.100), encoded by 525338.3.peg.2379 or 525338.3.peg.766.
- 5-methyl-3-hydroxy-hexanoyl-ACP → 5-methyl-trans-hex-2-enoyl-ACP + Water in the cytoplasm. 5-methyl-3-hydroxy-hexanoyl-ACP hydro-lyase (EC 4.2.1.59), encoded by 525338.3.peg.2376 or 525338.3.peg.2383.
- 5-methyl-trans-hex-2-enoyl-ACP + proton + Nicotinamide adenine dinucleotide - reduced → 5-methyl-hexanoyl-ACP + Nicotinamide adenine dinucleotide in the cytoplasm. 5-methyl-trans-hex-2-enoyl-ACPNAD+ oxidoreductase (A-specific) (EC 1.3.1.9), encoded by 525338.3.peg.2372.
- 5-methyl-hexanoyl-ACP + proton + Malonyl-[acyl-carrier protein] → 7-methyl-3-oxo-octanoyl-ACP + acyl carrier protein + Carbon dioxide in the cytoplasm. 5-methyl-hexanoyl-ACPmalonyl-[acyl-carrier-protein] C-acyltransferase (decarboxylating) (EC 2.3.1.41), encoded by (525338.3.peg.1170 and 525338.3.peg.2378) or (525338.3.peg.2378 and 525338.3.peg.2382).
- 7-methyl-3-oxo-octanoyl-ACP + proton + Nicotinamide adenine dinucleotide phosphate - reduced ⇌ 7-methyl-3-hydroxy-octanoyl-ACP + Nicotinamide adenine dinucleotide phosphate in the cytoplasm. 7-methyl-3-oxo-octanoyl-ACPNADP+ oxidoreductase (EC 1.1.1.100), encoded by 525338.3.peg.2379 or 525338.3.peg.766.
- 7-methyl-3-hydroxy-octanoyl-ACP → 7-methyl-trans-oct-2-enoyl-ACP + Water in the cytoplasm. 7-methyl-3-hydroxy-octanoyl-ACP hydro-lyase (EC 4.2.1.59), encoded by 525338.3.peg.2376 or 525338.3.peg.2383.
- 7-methyl-trans-oct-2-enoyl-ACP + proton + Nicotinamide adenine dinucleotide - reduced → 7-methyl-octanoyl-ACP + Nicotinamide adenine dinucleotide in the cytoplasm. 7-methyl-trans-oct-2-enoyl-ACPNAD+ oxidoreductase (A-specific) (EC 1.3.1.9), encoded by 525338.3.peg.2372.
- 7-methyl-octanoyl-ACP + proton + Malonyl-[acyl-carrier protein] → 9-methyl-3-oxo-decanoyl-ACP + acyl carrier protein + Carbon dioxide in the cytoplasm. 7-methyl-octanoyl-ACPmalonyl-[acyl-carrier-protein] C-acyltransferase (decarboxylating) (EC 2.3.1.41), encoded by (525338.3.peg.1170 and 525338.3.peg.2378) or (525338.3.peg.2378 and 525338.3.peg.2382).
- 9-methyl-3-oxo-decanoyl-ACP + proton + Nicotinamide adenine dinucleotide phosphate - reduced ⇌ 9-methyl-3-hydroxy-decanoyl-ACP + Nicotinamide adenine dinucleotide phosphate in the cytoplasm. 9-methyl-3-oxo-decanoyl-ACPNADP+ oxidoreductase (EC 1.1.1.100), encoded by 525338.3.peg.2379 or 525338.3.peg.766.
- 9-methyl-3-hydroxy-decanoyl-ACP → 9-methyl-trans-dec-2-enoyl-ACP + Water in the cytoplasm. 9-methyl-3-hydroxy-decanoyl-ACP hydro-lyase (EC 4.2.1.59), encoded by 525338.3.peg.2376 or 525338.3.peg.2383.
- 9-methyl-trans-dec-2-enoyl-ACP + proton + Nicotinamide adenine dinucleotide - reduced → 9-methyl-decanoyl-ACP + Nicotinamide adenine dinucleotide in the cytoplasm. 9-methyl-trans-dec-2-enoyl-ACPNAD+ oxidoreductase (A-specific) (EC 1.3.1.9), encoded by 525338.3.peg.2372.
- 9-methyl-decanoyl-ACP + proton + Malonyl-[acyl-carrier protein] → 11-methyl-3-oxo-dodecanoyl-ACP + acyl carrier protein + Carbon dioxide in the cytoplasm. 9-methyl-decanoyl-ACPmalonyl-[acyl-carrier-protein] C-acyltransferase (decarboxylating) (EC 2.3.1.41), encoded by (525338.3.peg.1170 and 525338.3.peg.2378) or (525338.3.peg.2378 and 525338.3.peg.2382).
- 11-methyl-3-oxo-dodecanoyl-ACP + proton + Nicotinamide adenine dinucleotide phosphate - reduced ⇌ 11-methyl-3-hydroxy-dodecanoyl-ACP + Nicotinamide adenine dinucleotide phosphate in the cytoplasm. 11-methyl-3-oxo-dodecanoyl-ACPNADP+ oxidoreductase (EC 1.1.1.100), encoded by 525338.3.peg.2379 or 525338.3.peg.766.
- 11-methyl-3-hydroxy-dodecanoyl-ACP → 11-methyl-trans-dodec-2-enoyl-ACP + Water in the cytoplasm. 11-methyl-3-hydroxy-dodecanoyl-ACP hydro-lyase (EC 4.2.1.59), encoded by 525338.3.peg.2376 or 525338.3.peg.2383.
- 11-methyl-trans-dodec-2-enoyl-ACP + proton + Nicotinamide adenine dinucleotide - reduced → 11-methyl-dodecanoyl-ACP + Nicotinamide adenine dinucleotide in the cytoplasm. 11-methyl-trans-dodec-2-enoyl-ACPNAD+ oxidoreductase (A-specific) (EC 1.3.1.9), encoded by 525338.3.peg.2372.
- 11-methyl-dodecanoyl-ACP + proton + Malonyl-[acyl-carrier protein] → 13-methyl-3-oxo-tetra-decanoyl-ACP + acyl carrier protein + Carbon dioxide in the cytoplasm. 11-methyl-dodecanoyl-ACPmalonyl-[acyl-carrier-protein] C-acyltransferase (decarboxylating) (EC 2.3.1.41), encoded by (525338.3.peg.1170 and 525338.3.peg.2378) or (525338.3.peg.2378 and 525338.3.peg.2382).
- 13-methyl-3-oxo-tetra-decanoyl-ACP + proton + Nicotinamide adenine dinucleotide phosphate - reduced ⇌ 13-methyl-3-hydroxy-tetra-decanoyl-ACP + Nicotinamide adenine dinucleotide phosphate in the cytoplasm. 13-methyl-3-oxo-tetra-decanoyl-ACPNADP+ oxidoreductase (EC 1.1.1.100), encoded by 525338.3.peg.2379 or 525338.3.peg.766.
- 13-methyl-3-hydroxy-tetra-decanoyl-ACP → 13-methyl-trans-tetra-dec-2-enoyl-ACP + Water in the cytoplasm. 13-methyl-3-hydroxy-tetra-decanoyl-ACP hydro-lyase (EC 4.2.1.59), encoded by 525338.3.peg.2376 or 525338.3.peg.2383.
- 13-methyl-trans-tetra-dec-2-enoyl-ACP + proton + Nicotinamide adenine dinucleotide - reduced → 13-methyl-tetra-decanoyl-ACP + Nicotinamide adenine dinucleotide in the cytoplasm. 13-methyl-trans-tetra-dec-2-enoyl-ACPNAD+ oxidoreductase (A-specific) (EC 1.3.1.9), encoded by 525338.3.peg.2372.
- 13-methyl-tetra-decanoyl-ACP + proton + Malonyl-[acyl-carrier protein] → 15-methyl-3-oxo-hexa-decanoyl-ACP + acyl carrier protein + Carbon dioxide in the cytoplasm. 13-methyl-tetra-decanoyl-ACPmalonyl-[acyl-carrier-protein] C-acyltransferase (decarboxylating) (EC 2.3.1.41), encoded by (525338.3.peg.1170 and 525338.3.peg.2378) or (525338.3.peg.2378 and 525338.3.peg.2382).
- 15-methyl-3-oxo-hexa-decanoyl-ACP + proton + Nicotinamide adenine dinucleotide phosphate - reduced ⇌ 15-methyl-3-hydroxy-hexa-decanoyl-ACP + Nicotinamide adenine dinucleotide phosphate in the cytoplasm. 15-methyl-3-oxo-hexa-decanoyl-ACPNADP+ oxidoreductase (EC 1.1.1.100), encoded by 525338.3.peg.2379 or 525338.3.peg.766.
- 15-methyl-3-hydroxy-hexa-decanoyl-ACP → 15-methyl-trans-hexa-dec-2-enoyl-ACP + Water in the cytoplasm. 15-methyl-3-hydroxy-hexa-decanoyl-ACP hydro-lyase (EC 4.2.1.59), encoded by 525338.3.peg.2376 or 525338.3.peg.2383.
- 15-methyl-trans-hexa-dec-2-enoyl-ACP + proton + Nicotinamide adenine dinucleotide - reduced → 15-methyl-hexa-decanoyl-ACP + Nicotinamide adenine dinucleotide in the cytoplasm. 15-methyl-trans-hexa-dec-2-enoyl-ACPNAD+ oxidoreductase (A-specific) (EC 1.3.1.9), encoded by 525338.3.peg.2372.
- 2-methylbutanoyl-ACP,2-methylbutyryl-ACP + proton + Malonyl-[acyl-carrier protein] → 4-methyl-3-oxo-hexanoyl-ACP + acyl carrier protein + Carbon dioxide in the cytoplasm. 4-methyl-3-oxo-hexanoyl-ACPmalonyl-[acyl-carrier-protein] C-acyltransferase (decarboxylating) (EC 2.3.1.41), encoded by (525338.3.peg.1170 and 525338.3.peg.2378) or (525338.3.peg.2378 and 525338.3.peg.2382).
- 4-methyl-3-oxo-hexanoyl-ACP + proton + Nicotinamide adenine dinucleotide phosphate - reduced ⇌ 4-methyl-3-hydroxy-hexanoyl-ACP + Nicotinamide adenine dinucleotide phosphate in the cytoplasm. 4-methyl-3-oxo-hexanoyl-ACPNADP+ oxidoreductase (EC 1.1.1.100), encoded by 525338.3.peg.2379 or 525338.3.peg.766.
- 4-methyl-3-hydroxy-hexanoyl-ACP → 4-methyl-trans-hex-2-enoyl-ACP + Water in the cytoplasm. 4-methyl-3-hydroxy-hexanoyl-ACP hydro-lyase (EC 4.2.1.59), encoded by 525338.3.peg.2376 or 525338.3.peg.2383.
- 4-methyl-trans-hex-2-enoyl-ACP + proton + Nicotinamide adenine dinucleotide - reduced → 4-methyl-hexanoyl-ACP + Nicotinamide adenine dinucleotide in the cytoplasm. 4-methyl-trans-hex-2-enoyl-ACPNAD+ oxidoreductase (A-specific) (EC 1.3.1.9), encoded by 525338.3.peg.2372.
- 4-methyl-hexanoyl-ACP + proton + Malonyl-[acyl-carrier protein] → 6-methyl-3-oxo-octanoyl-ACP + acyl carrier protein + Carbon dioxide in the cytoplasm. 4-methyl-hexanoyl-ACPmalonyl-[acyl-carrier-protein] C-acyltransferase (decarboxylating) (EC 2.3.1.41), encoded by (525338.3.peg.1170 and 525338.3.peg.2378) or (525338.3.peg.2378 and 525338.3.peg.2382).
- 6-methyl-3-oxo-octanoyl-ACP + proton + Nicotinamide adenine dinucleotide phosphate - reduced ⇌ 6-methyl-3-hydroxy-octanoyl-ACP + Nicotinamide adenine dinucleotide phosphate in the cytoplasm. 6-methyl-3-oxo-octanoyl-ACPNADP+ oxidoreductase (EC 1.1.1.100), encoded by 525338.3.peg.2379 or 525338.3.peg.766.
- 6-methyl-3-hydroxy-octanoyl-ACP → 6-methyl-trans-oct-2-enoyl-ACP + Water in the cytoplasm. 6-methyl-3-hydroxy-octanoyl-ACP hydro-lyase (EC 4.2.1.59), encoded by 525338.3.peg.2376 or 525338.3.peg.2383.
- 6-methyl-trans-oct-2-enoyl-ACP + proton + Nicotinamide adenine dinucleotide - reduced → 6-methyl-octanoyl-ACP + Nicotinamide adenine dinucleotide in the cytoplasm. 6-methyl-trans-oct-2-enoyl-ACPNAD+ oxidoreductase (A-specific) (EC 1.3.1.9), encoded by 525338.3.peg.2372.
- 6-methyl-octanoyl-ACP + proton + Malonyl-[acyl-carrier protein] → 8-methyl-3-oxo-decanoyl-ACP + acyl carrier protein + Carbon dioxide in the cytoplasm. 6-methyl-octanoyl-ACPmalonyl-[acyl-carrier-protein] C-acyltransferase (decarboxylating) (EC 2.3.1.41), encoded by (525338.3.peg.1170 and 525338.3.peg.2378) or (525338.3.peg.2378 and 525338.3.peg.2382).
- 8-methyl-3-oxo-decanoyl-ACP + proton + Nicotinamide adenine dinucleotide phosphate - reduced ⇌ 8-methyl-3-hydroxy-decanoyl-ACP + Nicotinamide adenine dinucleotide phosphate in the cytoplasm. 8-methyl-3-oxo-decanoyl-ACPNADP+ oxidoreductase (EC 1.1.1.100), encoded by 525338.3.peg.2379 or 525338.3.peg.766.
- 8-methyl-3-hydroxy-decanoyl-ACP → 8-methyl-trans-dec-2-enoyl-ACP + Water in the cytoplasm. 8-methyl-3-hydroxy-decanoyl-ACP hydro-lyase (EC 4.2.1.59), encoded by 525338.3.peg.2376 or 525338.3.peg.2383.
- 8-methyl-trans-dec-2-enoyl-ACP + proton + Nicotinamide adenine dinucleotide - reduced → 8-methyl-decanoyl-ACP + Nicotinamide adenine dinucleotide in the cytoplasm. 8-methyl-trans-dec-2-enoyl-ACPNAD+ oxidoreductase (A-specific) (EC 1.3.1.9), encoded by 525338.3.peg.2372.
- 8-methyl-decanoyl-ACP + proton + Malonyl-[acyl-carrier protein] → 10-methyl-3-oxo-dodecanoyl-ACP + acyl carrier protein + Carbon dioxide in the cytoplasm. 8-methyl-decanoyl-ACPmalonyl-[acyl-carrier-protein] C-acyltransferase (decarboxylating) (EC 2.3.1.41), encoded by (525338.3.peg.1170 and 525338.3.peg.2378) or (525338.3.peg.2378 and 525338.3.peg.2382).
- 10-methyl-3-oxo-dodecanoyl-ACP + proton + Nicotinamide adenine dinucleotide phosphate - reduced ⇌ 10-methyl-3-hydroxy-dodecanoyl-ACP + Nicotinamide adenine dinucleotide phosphate in the cytoplasm. 10-methyl-3-oxo-dodecanoyl-ACPNADP+ oxidoreductase (EC 1.1.1.100), encoded by 525338.3.peg.2379 or 525338.3.peg.766.
- 10-methyl-3-hydroxy-dodecanoyl-ACP → 10-methyl-trans-dodec-2-enoyl-ACP + Water in the cytoplasm. 10-methyl-3-hydroxy-dodecanoyl-ACP hydro-lyase (EC 4.2.1.59), encoded by 525338.3.peg.2376 or 525338.3.peg.2383.
- 10-methyl-trans-dodec-2-enoyl-ACP + proton + Nicotinamide adenine dinucleotide - reduced → 10-methyl-dodecanoyl-ACP + Nicotinamide adenine dinucleotide in the cytoplasm. 10-methyl-trans-dodec-2-enoyl-ACPNAD+ oxidoreductase (A-specific) (EC 1.3.1.9), encoded by 525338.3.peg.2372.
- 10-methyl-dodecanoyl-ACP + proton + Malonyl-[acyl-carrier protein] → 12-methyl-3-oxo-tetra-decanoyl-ACP + acyl carrier protein + Carbon dioxide in the cytoplasm. 10-methyl-dodecanoyl-ACPmalonyl-[acyl-carrier-protein] C-acyltransferase (decarboxylating) (EC 2.3.1.41), encoded by (525338.3.peg.1170 and 525338.3.peg.2378) or (525338.3.peg.2378 and 525338.3.peg.2382).
- 12-methyl-3-oxo-tetra-decanoyl-ACP + proton + Nicotinamide adenine dinucleotide phosphate - reduced ⇌ 12-methyl-3-hydroxy-tetra-decanoyl-ACP + Nicotinamide adenine dinucleotide phosphate in the cytoplasm. 12-methyl-3-oxo-tetra-decanoyl-ACPNADP+ oxidoreductase (EC 1.1.1.100), encoded by 525338.3.peg.2379 or 525338.3.peg.766.
- 12-methyl-3-hydroxy-tetra-decanoyl-ACP → 12-methyl-trans-tetra-dec-2-enoyl-ACP + Water in the cytoplasm. 12-methyl-3-hydroxy-tetra-decanoyl-ACP hydro-lyase (EC 4.2.1.59), encoded by 525338.3.peg.2376 or 525338.3.peg.2383.
- 12-methyl-trans-tetra-dec-2-enoyl-ACP + proton + Nicotinamide adenine dinucleotide - reduced → 12-methyl-tetra-decanoyl-ACP + Nicotinamide adenine dinucleotide in the cytoplasm. 12-methyl-trans-tetra-dec-2-enoyl-ACPNAD+ oxidoreductase (A-specific) (EC 1.3.1.9), encoded by 525338.3.peg.2372.
- 12-methyl-tetra-decanoyl-ACP + proton + Malonyl-[acyl-carrier protein] → 14-methyl-3-oxo-hexa-decanoyl-ACP + acyl carrier protein + Carbon dioxide in the cytoplasm. 12-methyl-tetra-decanoyl-ACPmalonyl-[acyl-carrier-protein] C-acyltransferase (decarboxylating) (EC 2.3.1.41), encoded by (525338.3.peg.1170 and 525338.3.peg.2378) or (525338.3.peg.2378 and 525338.3.peg.2382).
- 14-methyl-3-oxo-hexa-decanoyl-ACP + proton + Nicotinamide adenine dinucleotide phosphate - reduced ⇌ 14-methyl-3-hydroxy-hexa-decanoyl-ACP + Nicotinamide adenine dinucleotide phosphate in the cytoplasm. 14-methyl-3-oxo-hexa-decanoyl-ACPNADP+ oxidoreductase (EC 1.1.1.100), encoded by 525338.3.peg.2379 or 525338.3.peg.766.
- 14-methyl-3-hydroxy-hexa-decanoyl-ACP → 14-methyl-trans-hexa-dec-2-enoyl-ACP + Water in the cytoplasm. 14-methyl-3-hydroxy-hexa-decanoyl-ACP hydro-lyase (EC 4.2.1.59), encoded by 525338.3.peg.2376 or 525338.3.peg.2383.
- 14-methyl-trans-hexa-dec-2-enoyl-ACP + proton + Nicotinamide adenine dinucleotide - reduced → 14-methyl-hexa-decanoyl-ACP + Nicotinamide adenine dinucleotide in the cytoplasm. 14-methyl-trans-hexa-dec-2-enoyl-ACPNAD+ oxidoreductase (A-specific) (EC 1.3.1.9), encoded by 525338.3.peg.2372.
- Acetyl-ACP + proton + Malonyl-[acyl-carrier protein] → acyl carrier protein + Acetoacetyl-ACP + Carbon dioxide in the cytoplasm. beta-ketoacyl-ACP synthase (EC 2.3.1.41), encoded by (525338.3.peg.1170 and 525338.3.peg.2378) or (525338.3.peg.2378 and 525338.3.peg.2382).
- Acetoacetyl-ACP + proton + Nicotinamide adenine dinucleotide phosphate - reduced ⇌ (3R)-3-Hydroxyacyl-[acyl-carrier protein] + Nicotinamide adenine dinucleotide phosphate in the cytoplasm. 3-oxoacyl-[acyl-carrier-protein] reductase (n-C4:0) (EC 1.1.1.100), encoded by 525338.3.peg.2379 or 525338.3.peg.766.
- (3R)-3-Hydroxyacyl-[acyl-carrier protein] → But-2-enoyl-[acyl-carrier protein] + Water in the cytoplasm. 3-hydroxyacyl-[acyl-carrier-protein] dehydratase (n-C4:0) (EC 4.2.1.59), encoded by 525338.3.peg.2376 or 525338.3.peg.2383.
- But-2-enoyl-[acyl-carrier protein] + proton + Nicotinamide adenine dinucleotide - reduced → Butyryl-ACP (n-C4:0ACP) + Nicotinamide adenine dinucleotide in the cytoplasm. enoyl-[acyl-carrier-protein] reductase (NADH) (n-C4:0) (EC 1.3.1.9), encoded by 525338.3.peg.2372.
- Butyryl-ACP (n-C4:0ACP) + proton + Malonyl-[acyl-carrier protein] → 3-Oxohexanoyl-[acyl-carrier protein] + acyl carrier protein + Carbon dioxide in the cytoplasm. 3-oxoacyl-[acyl-carrier-protein] synthase (n-C6:0) (EC 2.3.1.41), encoded by (525338.3.peg.1170 and 525338.3.peg.2378) or (525338.3.peg.2378 and 525338.3.peg.2382).
- 3-Oxohexanoyl-[acyl-carrier protein] + proton + Nicotinamide adenine dinucleotide phosphate - reduced ⇌ (R)-3-Hydroxyhexanoyl-[acyl-carrier protein] + Nicotinamide adenine dinucleotide phosphate in the cytoplasm. 3-oxoacyl-[acyl-carrier-protein] reductase (n-C6:0) (EC 1.1.1.100), encoded by 525338.3.peg.2379 or 525338.3.peg.766.
- (R)-3-Hydroxyhexanoyl-[acyl-carrier protein] → Water + trans-Hex-2-enoyl-[acyl-carrier protein] in the cytoplasm. 3-hydroxyacyl-[acyl-carrier-protein] dehydratase (n-C6:0) (EC 4.2.1.59), encoded by 525338.3.peg.2376 or 525338.3.peg.2383.
- proton + Nicotinamide adenine dinucleotide - reduced + trans-Hex-2-enoyl-[acyl-carrier protein] → Hexanoyl-ACP (n-C6:0ACP) + Nicotinamide adenine dinucleotide in the cytoplasm. enoyl-[acyl-carrier-protein] reductase (NADH) (n-C6:0) (EC 1.3.1.9), encoded by 525338.3.peg.2372.
- proton + Hexanoyl-ACP (n-C6:0ACP) + Malonyl-[acyl-carrier protein] → 3-Oxooctanoyl-[acyl-carrier protein] + acyl carrier protein + Carbon dioxide in the cytoplasm. 3-oxoacyl-[acyl-carrier-protein] synthase (n-C8:0) (EC 2.3.1.41), encoded by (525338.3.peg.1170 and 525338.3.peg.2378) or (525338.3.peg.2378 and 525338.3.peg.2382).
- 3-Oxooctanoyl-[acyl-carrier protein] + proton + Nicotinamide adenine dinucleotide phosphate - reduced ⇌ (R)-3-Hydroxyoctanoyl-[acyl-carrier protein] + Nicotinamide adenine dinucleotide phosphate in the cytoplasm. 3-oxoacyl-[acyl-carrier-protein] reductase (n-C8:0) (EC 1.1.1.100), encoded by 525338.3.peg.2379 or 525338.3.peg.766.
- (R)-3-Hydroxyoctanoyl-[acyl-carrier protein] → Water + trans-Oct-2-enoyl-[acyl-carrier protein] in the cytoplasm. 3-hydroxyacyl-[acyl-carrier-protein] dehydratase (n-C8:0) (EC 4.2.1.59), encoded by 525338.3.peg.2376 or 525338.3.peg.2383.
- proton + Nicotinamide adenine dinucleotide - reduced + trans-Oct-2-enoyl-[acyl-carrier protein] → Nicotinamide adenine dinucleotide + Octanoyl-ACP (n-C8:0ACP) in the cytoplasm. enoyl-[acyl-carrier-protein] reductase (NADH) (n-C8:0) (EC 1.3.1.9), encoded by 525338.3.peg.2372.
- proton + Malonyl-[acyl-carrier protein] + Octanoyl-ACP (n-C8:0ACP) → 3-Oxodecanoyl-[acyl-carrier protein] + acyl carrier protein + Carbon dioxide in the cytoplasm. 3-oxoacyl-[acyl-carrier-protein] synthase (n-C10:0) (EC 2.3.1.41), encoded by (525338.3.peg.1170 and 525338.3.peg.2378) or (525338.3.peg.2378 and 525338.3.peg.2382).
- 3-Oxodecanoyl-[acyl-carrier protein] + proton + Nicotinamide adenine dinucleotide phosphate - reduced ⇌ (R)-3-Hydroxydecanoyl-[acyl-carrier protein] + Nicotinamide adenine dinucleotide phosphate in the cytoplasm. 3-oxoacyl-[acyl-carrier-protein] reductase (n-C10:0) (EC 1.1.1.100), encoded by 525338.3.peg.2379 or 525338.3.peg.766.
- (R)-3-Hydroxydecanoyl-[acyl-carrier protein] → Water + trans-Dec-2-enoyl-[acyl-carrier protein] in the cytoplasm. 3-hydroxyacyl-[acyl-carrier-protein] dehydratase (n-C10:0) (EC 4.2.1.59), encoded by 525338.3.peg.2376 or 525338.3.peg.2383.
- proton + Nicotinamide adenine dinucleotide - reduced + trans-Dec-2-enoyl-[acyl-carrier protein] → Decanoyl-ACP (n-C10:0ACP) + Nicotinamide adenine dinucleotide in the cytoplasm. enoyl-[acyl-carrier-protein] reductase (NADH) (n-C10:0) (EC 1.3.1.9), encoded by 525338.3.peg.2372.
- Decanoyl-ACP (n-C10:0ACP) + proton + Malonyl-[acyl-carrier protein] → 3-Oxododecanoyl-[acyl-carrier protein] + acyl carrier protein + Carbon dioxide in the cytoplasm. 3-oxoacyl-[acyl-carrier-protein] synthase (n-C12:0) (EC 2.3.1.41), encoded by (525338.3.peg.1170 and 525338.3.peg.2378) or (525338.3.peg.2378 and 525338.3.peg.2382).
- 3-Oxododecanoyl-[acyl-carrier protein] + proton + Nicotinamide adenine dinucleotide phosphate - reduced ⇌ (R)-3-Hydroxydodecanoyl-[acyl-carrier protein] + Nicotinamide adenine dinucleotide phosphate in the cytoplasm. 3-oxoacyl-[acyl-carrier-protein] reductase (n-C12:0) (EC 1.1.1.100), encoded by 525338.3.peg.2379 or 525338.3.peg.766.
- (R)-3-Hydroxydodecanoyl-[acyl-carrier protein] → Water + trans-Dodec-2-enoyl-[acyl-carrier protein] in the cytoplasm. 3-hydroxyacyl-[acyl-carrier-protein] dehydratase (n-C12:0) (EC 4.2.1.59), encoded by 525338.3.peg.2376 or 525338.3.peg.2383.
- proton + Nicotinamide adenine dinucleotide - reduced + trans-Dodec-2-enoyl-[acyl-carrier protein] → Dodecanoyl-ACP (n-C12:0ACP) + Nicotinamide adenine dinucleotide in the cytoplasm. enoyl-[acyl-carrier-protein] reductase (NADH) (n-C12:0) (EC 1.3.1.9), encoded by 525338.3.peg.2372.
- Dodecanoyl-ACP (n-C12:0ACP) + proton + Malonyl-[acyl-carrier protein] → 3-Oxotetradecanoyl-[acyl-carrier protein] + acyl carrier protein + Carbon dioxide in the cytoplasm. 3-oxoacyl-[acyl-carrier-protein] synthase (n-C14:0) (EC 2.3.1.41), encoded by (525338.3.peg.1170 and 525338.3.peg.2378) or (525338.3.peg.2378 and 525338.3.peg.2382).
- 3-Oxotetradecanoyl-[acyl-carrier protein] + proton + Nicotinamide adenine dinucleotide phosphate - reduced ⇌ (R)-3-Hydroxytetradecanoyl-[acyl-carrier protein] + Nicotinamide adenine dinucleotide phosphate in the cytoplasm. 3-oxoacyl-[acyl-carrier-protein] reductase (n-C14:0) (EC 1.1.1.100), encoded by 525338.3.peg.2379 or 525338.3.peg.766.
- (R)-3-Hydroxytetradecanoyl-[acyl-carrier protein] → Water + trans-Tetradec-2-enoyl-[acyl-carrier protein] in the cytoplasm. 3-hydroxyacyl-[acyl-carrier-protein] dehydratase (n-C14:0) (EC 4.2.1.59), encoded by 525338.3.peg.2376 or 525338.3.peg.2383.
- proton + Nicotinamide adenine dinucleotide - reduced + trans-Tetradec-2-enoyl-[acyl-carrier protein] → Myristoyl-ACP (n-C14:0ACP) + Nicotinamide adenine dinucleotide in the cytoplasm. enoyl-[acyl-carrier-protein] reductase (NADH) (n-C14:0) (EC 1.3.1.9), encoded by 525338.3.peg.2372.
- proton + Malonyl-[acyl-carrier protein] + Myristoyl-ACP (n-C14:0ACP) → 3-Oxohexadecanoyl-[acyl-carrier protein] + acyl carrier protein + Carbon dioxide in the cytoplasm. 3-oxoacyl-[acyl-carrier-protein] synthase (n-C16:0) (EC 2.3.1.41), encoded by (525338.3.peg.1170 and 525338.3.peg.2378) or (525338.3.peg.2378 and 525338.3.peg.2382).
- 3-Oxohexadecanoyl-[acyl-carrier protein] + proton + Nicotinamide adenine dinucleotide phosphate - reduced ⇌ R-3-hydroxypalmitoyl-[acyl-carrier protein] + Nicotinamide adenine dinucleotide phosphate in the cytoplasm. 3-oxoacyl-[acyl-carrier-protein] reductase (n-C16:0) (EC 1.1.1.100), encoded by 525338.3.peg.2379 or 525338.3.peg.766.
- R-3-hydroxypalmitoyl-[acyl-carrier protein] → Water + trans-Hexadec-2-enoyl-[acyl-carrier protein] in the cytoplasm. 3-hydroxyacyl-[acyl-carrier-protein] dehydratase (n-C16:0) (EC 4.2.1.59), encoded by 525338.3.peg.2376 or 525338.3.peg.2383.
- proton + Nicotinamide adenine dinucleotide - reduced + trans-Hexadec-2-enoyl-[acyl-carrier protein] → Nicotinamide adenine dinucleotide + Palmitoyl-ACP (n-C16:0ACP) in the cytoplasm. enoyl-[acyl-carrier-protein] reductase (NADH) (n-C16:0) (EC 1.3.1.9), encoded by 525338.3.peg.2372.
- proton + Malonyl-[acyl-carrier protein] + Palmitoyl-ACP (n-C16:0ACP) → 3-Oxooctadecanoyl-[acyl-carrier protein] + acyl carrier protein + Carbon dioxide in the cytoplasm. 3-oxoacyl-[acyl-carrier-protein] synthase (n-C18:0) (EC 2.3.1.41), encoded by (525338.3.peg.1170 and 525338.3.peg.2378) or (525338.3.peg.2378 and 525338.3.peg.2382).
- 3-Oxooctadecanoyl-[acyl-carrier protein] + proton + Nicotinamide adenine dinucleotide phosphate - reduced ⇌ (R)-3-Hydroxyoctadecanoyl-[acyl-carrier protein] + Nicotinamide adenine dinucleotide phosphate in the cytoplasm. 3-oxoacyl-[acyl-carrier-protein] reductase (n-C18:0) (EC 1.1.1.100), encoded by 525338.3.peg.2379 or 525338.3.peg.766.
- (R)-3-Hydroxyoctadecanoyl-[acyl-carrier protein] → Water + trans-octadec-2-enoyl-[acyl-carrier protein] in the cytoplasm. 3-hydroxyacyl-[acyl-carrier-protein] dehydratase (n-C18:0) (EC 4.2.1.59), encoded by 525338.3.peg.2376 or 525338.3.peg.2383.
- proton + Nicotinamide adenine dinucleotide - reduced + trans-octadec-2-enoyl-[acyl-carrier protein] → Nicotinamide adenine dinucleotide + Octadecanoyl-ACP (n-C18:0ACP) in the cytoplasm. enoyl-[acyl-carrier-protein] reductase (NADH) (n-C18:0) (EC 1.3.1.9), encoded by 525338.3.peg.2372.

Genes: 525338.3.peg.2376, 525338.3.peg.2383, 525338.3.peg.2379, 525338.3.peg.766, 525338.3.peg.1170, 525338.3.peg.2378, 525338.3.peg.2382, 525338.3.peg.2372